A KEGG organism pathway
Organism: Halorarum halophilum (Prokaryotes > Archaea > Methanobacteriota > Halorarum)
Projected from a reference pathway through KEGG orthologs, so not all of it need apply to this organism.

[Reaction sequence 1]
(1) Pyruvate => (S)-2-Acetolactate. (S)-2-Acetolactate + CO2 <=> 2 Pyruvate (R00226, EC 2.2.1.6). Catalysed by acetolactate synthase I/II/III large subunit: ilvB (HUG10_00360), HUG10_05545, HUG10_07235; acetolactate synthase I/III small subunit: ilvN (HUG10_00355).
(2) (S)-2-Acetolactate <=> 3-Hydroxy-3-methyl-2-oxobutanoic acid (R05071, EC 1.1.1.86). Catalysed by ketol-acid reductoisomerase: ilvC (HUG10_00350).
(3) 3-Hydroxy-3-methyl-2-oxobutanoic acid => (R)-2,3-Dihydroxy-3-methylbutanoate. (R)-2,3-Dihydroxy-3-methylbutanoate + NADP+ <=> 3-Hydroxy-3-methyl-2-oxobutanoic acid + NADPH + H+ (R04440, EC 1.1.1.86). Catalysed by ketol-acid reductoisomerase: ilvC.
- Alternative to steps 2-3: (S)-2-Acetolactate => (R)-2,3-Dihydroxy-3-methylbutanoate. (R)-2,3-Dihydroxy-3-methylbutanoate + NADP+ <=> (S)-2-Acetolactate + NADPH + H+ (R04439, EC 1.1.1.86). Catalysed by ketol-acid reductoisomerase: ilvC.
(4) (R)-2,3-Dihydroxy-3-methylbutanoate => 3-Methyl-2-oxobutanoic acid. (R)-2,3-Dihydroxy-3-methylbutanoate <=> 3-Methyl-2-oxobutanoic acid + H2O (R04441, EC 4.2.1.9). Catalysed by dihydroxy-acid dehydratase: ilvD (HUG10_09250).
(5) 3-Methyl-2-oxobutanoic acid <=> L-Valine. L-Valine + 2-Oxoglutarate <=> 3-Methyl-2-oxobutanoic acid + L-Glutamate (R01214, EC 2.6.1.42). Catalysed by branched-chain amino acid aminotransferase: HUG10_13935, HUG10_18220.
(6) New starting compound: 2-Oxobutanoate => (S)-2-Aceto-2-hydroxybutanoate. Pyruvate + 2-Oxobutanoate <=> (S)-2-Aceto-2-hydroxybutanoate + CO2 (R08648, EC 2.2.1.6). Catalysed by acetolactate synthase I/II/III large subunit: ilvB, HUG10_05545, HUG10_07235; acetolactate synthase I/III small subunit: ilvN.
(7) (S)-2-Aceto-2-hydroxybutanoate <=> (R)-3-Hydroxy-3-methyl-2-oxopentanoate (R05069, EC 1.1.1.86). Catalysed by ketol-acid reductoisomerase: ilvC.
(8) (R)-3-Hydroxy-3-methyl-2-oxopentanoate => (R)-2,3-Dihydroxy-3-methylpentanoate. (R)-2,3-Dihydroxy-3-methylpentanoate + NADP+ <=> (R)-3-Hydroxy-3-methyl-2-oxopentanoate + NADPH + H+ (R05068, EC 1.1.1.86). Catalysed by ketol-acid reductoisomerase: ilvC.
(9) (R)-2,3-Dihydroxy-3-methylpentanoate => (S)-3-Methyl-2-oxopentanoic acid. (R)-2,3-Dihydroxy-3-methylpentanoate <=> (S)-3-Methyl-2-oxopentanoic acid + H2O (R05070, EC 4.2.1.9). Catalysed by dihydroxy-acid dehydratase: ilvD.
(10) (S)-3-Methyl-2-oxopentanoic acid <=> L-Isoleucine. L-Isoleucine + 2-Oxoglutarate <=> (S)-3-Methyl-2-oxopentanoic acid + L-Glutamate (R02199, EC 2.6.1.42). Catalysed by branched-chain amino acid aminotransferase: HUG10_13935, HUG10_18220.

[Reaction sequence 2]
(1) 5-Phospho-alpha-D-ribose 1-diphosphate => 1-(5-Phospho-D-ribosyl)-ATP. 1-(5-Phospho-D-ribosyl)-ATP + Diphosphate <=> ATP + 5-Phospho-alpha-D-ribose 1-diphosphate (R01071, EC 2.4.2.17). Catalysed by ATP phosphoribosyltransferase: HUG10_12445.
(2) 1-(5-Phospho-D-ribosyl)-ATP => Phosphoribosyl-AMP. 1-(5-Phospho-D-ribosyl)-ATP + H2O <=> Phosphoribosyl-AMP + Diphosphate (R04035, EC 3.6.1.31). Catalysed by phosphoribosyl-ATP pyrophosphohydrolase: hisE (HUG10_16885).
(3) Phosphoribosyl-AMP => 5-(5-Phospho-D-ribosylaminoformimino)-1-(5-phosphoribosyl)-imidazole-4-carboxamide. Phosphoribosyl-AMP + H2O <=> 5-(5-Phospho-D-ribosylaminoformimino)-1-(5-phosphoribosyl)-imidazole-4-carboxamide (R04037, EC 3.5.4.19). Catalysed by phosphoribosyl-AMP cyclohydrolase: hisI (HUG10_12620).
(4) 5-(5-Phospho-D-ribosylaminoformimino)-1-(5-phosphoribosyl)-imidazole-4-carboxamide <=> N-(5'-Phospho-D-1'-ribulosylformimino)-5-amino-1-(5''-phospho-D-ribosyl)-4-imidazolecarboxamide (R04640, EC 5.3.1.16). Catalysed by phosphoribosylformimino-5-aminoimidazole carboxamide ribotide isomerase: HUG10_13105.
(5) N-(5'-Phospho-D-1'-ribulosylformimino)-5-amino-1-(5''-phospho-D-ribosyl)-4-imidazolecarboxamide => D-erythro-1-(Imidazol-4-yl)glycerol 3-phosphate. N-(5'-Phospho-D-1'-ribulosylformimino)-5-amino-1-(5''-phospho-D-ribosyl)-4-imidazolecarboxamide + L-Glutamine <=> D-erythro-1-(Imidazol-4-yl)glycerol 3-phosphate + 1-(5'-Phosphoribosyl)-5-amino-4-imidazolecarboxamide + L-Glutamate (R04558, EC 4.3.2.10). Catalysed by imidazole glycerol-phosphate synthase subunit HisF: hisF (HUG10_02470); imidazole glycerol-phosphate synthase subunit HisH: hisH (HUG10_16880).
(6) D-erythro-1-(Imidazol-4-yl)glycerol 3-phosphate => 3-(Imidazol-4-yl)-2-oxopropyl phosphate. D-erythro-1-(Imidazol-4-yl)glycerol 3-phosphate <=> 3-(Imidazol-4-yl)-2-oxopropyl phosphate + H2O (R03457, EC 4.2.1.19). Catalysed by imidazoleglycerol-phosphate dehydratase: hisB (HUG10_13115).
(7) 3-(Imidazol-4-yl)-2-oxopropyl phosphate => L-Histidinol phosphate. L-Histidinol phosphate + 2-Oxoglutarate <=> 3-(Imidazol-4-yl)-2-oxopropyl phosphate + L-Glutamate (R03243, EC 2.6.1.9). Catalysed by histidinol-phosphate aminotransferase: HUG10_05835.
(8) L-Histidinol phosphate => L-Histidinol. L-Histidinol phosphate + H2O <=> L-Histidinol + Orthophosphate (R03013, EC 3.1.3.15). Catalysed by histidinol-phosphatase (PHP family): HUG10_03695.
(9) L-Histidinol => L-Histidinal. L-Histidinol + NAD+ <=> L-Histidinal + NADH + H+ (R03012, EC 1.1.1.23). Catalysed by histidinol dehydrogenase: hisD (HUG10_02770).
(10) L-Histidinal => L-Histidine. L-Histidinal + H2O + NAD+ <=> L-Histidine + NADH + H+ (R01163, EC 1.1.1.23). Catalysed by histidinol dehydrogenase: hisD.

[Reaction sequence 3]
(1) Glycerone phosphate <=> D-Glyceraldehyde 3-phosphate. D-Glyceraldehyde 3-phosphate <=> Glycerone phosphate (R01015, EC 5.3.1.1). Catalysed by triosephosphate isomerase (TIM): tpiA (HUG10_05870).
(2) D-Glyceraldehyde 3-phosphate <=> 3-Phospho-D-glyceroyl phosphate. D-Glyceraldehyde 3-phosphate + Orthophosphate + NAD+ <=> 3-Phospho-D-glyceroyl phosphate + NADH + H+ (R01061, EC 1.2.1.12, 1.2.1.59). Catalysed by glyceraldehyde 3-phosphate dehydrogenase (phosphorylating): gap (HUG10_17575); glyceraldehyde-3-phosphate dehydrogenase (NAD(P)+) (phosphorylating): HUG10_00195. Alternatively: D-Glyceraldehyde 3-phosphate + Orthophosphate + NADP+ <=> 3-Phospho-D-glyceroyl phosphate + NADPH + H+ (R01063, EC 1.2.1.59). Catalysed by glyceraldehyde-3-phosphate dehydrogenase (NAD(P)+) (phosphorylating): HUG10_00195.
(3) 3-Phospho-D-glyceroyl phosphate <=> 3-Phospho-D-glycerate. ATP + 3-Phospho-D-glycerate <=> ADP + 3-Phospho-D-glyceroyl phosphate (R01512, EC 2.7.2.3). Catalysed by phosphoglycerate kinase: HUG10_00180.
(4) 3-Phospho-D-glycerate <=> 2-Phospho-D-glycerate. 2-Phospho-D-glycerate <=> 3-Phospho-D-glycerate (R01518, EC 5.4.2.11, 5.4.2.12). Catalysed by 2,3-bisphosphoglycerate-independent phosphoglycerate mutase: HUG10_01170; 2,3-bisphosphoglycerate-dependent phosphoglycerate mutase: HUG10_11550; 2,3-bisphosphoglycerate-independent phosphoglycerate mutase: HUG10_00020.
(5) 2-Phospho-D-glycerate <=> Phosphoenolpyruvate. 2-Phospho-D-glycerate <=> Phosphoenolpyruvate + H2O (R00658, EC 4.2.1.11). Catalysed by enolase 1/2/3: eno (HUG10_04485), eno (HUG10_15175).
(6) Phosphoenolpyruvate => Pyruvate. ATP + Pyruvate <=> ADP + Phosphoenolpyruvate (R00200, EC 2.7.1.40). Catalysed by pyruvate kinase: pyk (HUG10_01160).

[Reaction sequence 4]
(1) Chorismate => Anthranilate. Chorismate + Ammonia <=> Anthranilate + Pyruvate + H2O (R00985, EC 4.1.3.27). Catalysed by anthranilate synthase component I: trpE (HUG10_09855), HUG10_13945; anthranilate synthase component II: HUG10_09860, HUG10_13940. Alternatively: Chorismate + L-Glutamine <=> Anthranilate + Pyruvate + L-Glutamate (R00986, EC 4.1.3.27). Catalysed by anthranilate synthase component I: trpE, HUG10_13945; anthranilate synthase component II: HUG10_09860, HUG10_13940.
(2) Anthranilate => N-(5-Phospho-D-ribosyl)anthranilate. N-(5-Phospho-D-ribosyl)anthranilate + Diphosphate <=> Anthranilate + 5-Phospho-alpha-D-ribose 1-diphosphate (R01073, EC 2.4.2.18). Catalysed by anthranilate phosphoribosyltransferase: HUG10_09630, trpD (HUG10_09845).
(3) N-(5-Phospho-D-ribosyl)anthranilate <=> 1-(2-Carboxyphenylamino)-1-deoxy-D-ribulose 5-phosphate (R03509, EC 5.3.1.24). Catalysed by phosphoribosylanthranilate isomerase: HUG10_09850.
(4) 1-(2-Carboxyphenylamino)-1-deoxy-D-ribulose 5-phosphate => Indoleglycerol phosphate. 1-(2-Carboxyphenylamino)-1-deoxy-D-ribulose 5-phosphate <=> Indoleglycerol phosphate + CO2 + H2O (R03508, EC 4.1.1.48). Catalysed by indole-3-glycerol phosphate synthase: HUG10_01080.
(5) Indoleglycerol phosphate => L-Tryptophan. L-Serine + Indoleglycerol phosphate <=> L-Tryptophan + D-Glyceraldehyde 3-phosphate + H2O (R02722, EC 4.2.1.20). Catalysed by tryptophan synthase alpha chain: HUG10_01090; tryptophan synthase beta chain: trpB (HUG10_01085).

[Reaction sequence 5]
(1) L-Aspartate => 4-Phospho-L-aspartate. ATP + L-Aspartate <=> ADP + 4-Phospho-L-aspartate (R00480, EC 2.7.2.4). Catalysed by aspartate kinase: HUG10_12250.
(2) 4-Phospho-L-aspartate => L-Aspartate 4-semialdehyde. L-Aspartate 4-semialdehyde + Orthophosphate + NADP+ <=> 4-Phospho-L-aspartate + NADPH + H+ (R02291, EC 1.2.1.11). Catalysed by aspartate-semialdehyde dehydrogenase: asd (HUG10_03325).
(3) L-Aspartate 4-semialdehyde => L-Homoserine. L-Homoserine + NAD+ <=> L-Aspartate 4-semialdehyde + NADH + H+ (R01773, EC 1.1.1.3). Catalysed by homoserine dehydrogenase: HUG10_15915, HUG10_17245. Alternatively: L-Homoserine + NADP+ <=> L-Aspartate 4-semialdehyde + NADPH + H+ (R01775, EC 1.1.1.3). Catalysed by homoserine dehydrogenase: HUG10_15915, HUG10_17245.
(4) L-Homoserine => O-Phospho-L-homoserine. ATP + L-Homoserine <=> ADP + O-Phospho-L-homoserine (R01771, EC 2.7.1.39). Catalysed by homoserine kinase: HUG10_01190.
(5) O-Phospho-L-homoserine => L-Threonine. O-Phospho-L-homoserine + H2O <=> L-Threonine + Orthophosphate (R01466, EC 4.2.3.1). Catalysed by threonine synthase: HUG10_01760, HUG10_11195, HUG10_12935, HUG10_16035, thrC (HUG10_16205), HUG10_17870.

[Reaction sequence 6]
(1) L-Glutamate => LysW-L-glutamate. L-Glutamate + alpha-Aminoadipate carrier protein LysW + ATP <=> LysW-L-glutamate + ADP + Orthophosphate (R10929, EC 6.3.2.60). Catalysed by glutamate---[amino group carrier protein] ligase: HUG10_12795.
(2) LysW-L-glutamate => LysW-L-glutamyl 5-phosphate. LysW-L-glutamate + ATP <=> LysW-L-glutamyl 5-phosphate + ADP (R10930, EC 2.7.2.19). Catalysed by [amino group carrier protein]-L-2-aminoadipate/L-glutamate 6-kinase: HUG10_12785.
(3) LysW-L-glutamyl 5-phosphate => LysW-L-glutamate 5-semialdehyde. LysW-L-glutamyl 5-phosphate + NADPH + H+ <=> LysW-L-glutamate 5-semialdehyde + NADP+ + Orthophosphate (R10931, EC 1.2.1.106). Catalysed by [amino group carrier protein]-6-phospho-L-2-aminoadipate/5-phospho-L-glutamate reductase: HUG10_12790.
(4) LysW-L-glutamate 5-semialdehyde => LysW-L-ornithine. LysW-L-glutamate 5-semialdehyde + L-Glutamate <=> LysW-L-ornithine + 2-Oxoglutarate (R10932, EC 2.6.1.-). Catalysed by [amino-group carrier protein]-gamma-(L-lysyl/L-ornithyl)-L-glutamate aminotransferase: HUG10_12780.
(5) LysW-L-ornithine => L-Ornithine. LysW-L-ornithine + H2O <=> L-Ornithine + alpha-Aminoadipate carrier protein LysW (R10933, EC 3.5.1.132). Catalysed by [amino group carrier protein]-lysine/ornithine hydrolase: HUG10_12775.

[Reaction sequence 7]
(1) Pyruvate => (R)-2-Methylmalate. Acetyl-CoA + Pyruvate + H2O <=> (R)-2-Methylmalate + CoA (R07399, EC 2.3.3.21). Catalysed by (R)-citramalate synthase: HUG10_16615.
(2) (R)-2-Methylmalate => 2-Methylmaleate. (R)-2-Methylmalate <=> 2-Methylmaleate + H2O (R03896, EC 4.2.1.35). Catalysed by 3-isopropylmalate/(R)-2-methylmalate dehydratase large subunit: leuC (HUG10_00340); 3-isopropylmalate/(R)-2-methylmalate dehydratase small subunit: leuD (HUG10_00335).
(3) 2-Methylmaleate => D-erythro-3-Methylmalate. 2-Methylmaleate + H2O <=> D-erythro-3-Methylmalate (R03898, EC 4.2.1.35). Catalysed by 3-isopropylmalate/(R)-2-methylmalate dehydratase large subunit: leuC; 3-isopropylmalate/(R)-2-methylmalate dehydratase small subunit: leuD.
(4) D-erythro-3-Methylmalate => 2-Oxobutanoate. 2-Oxobutanoate + CO2 + NADH + H+ <=> D-erythro-3-Methylmalate + NAD+ (R00994, EC 1.1.1.85). Catalysed by 3-isopropylmalate dehydrogenase: HUG10_00330.

[Reaction sequence 8]
(1) Oxaloacetate + Acetyl-CoA => Citrate. Citrate + CoA <=> Acetyl-CoA + H2O + Oxaloacetate (R00351, EC 2.3.3.1, 2.3.3.5). Catalysed by citrate synthase: HUG10_04070, HUG10_17080.
(2) Citrate => Isocitrate. Citrate <=> cis-Aconitate + H2O (R01325, EC 4.2.1.3). Catalysed by aconitate hydratase: HUG10_10680. Then: Isocitrate <=> cis-Aconitate + H2O (R01900, EC 4.2.1.3). Catalysed by aconitate hydratase: HUG10_10680. Alternatively: Citrate <=> Isocitrate (R01324, EC 4.2.1.3). Catalysed by aconitate hydratase: HUG10_10680.
(3) Isocitrate => 2-Oxoglutarate. Isocitrate + NADP+ <=> Oxalosuccinate + NADPH + H+ (R01899, EC 1.1.1.42). Catalysed by isocitrate dehydrogenase: icd (HUG10_01580). Then: Oxalosuccinate <=> 2-Oxoglutarate + CO2 (R00268, EC 1.1.1.42). Catalysed by isocitrate dehydrogenase: icd. Alternatively: Isocitrate + NADP+ <=> 2-Oxoglutarate + CO2 + NADPH + H+ (R00267, EC 1.1.1.42). Catalysed by isocitrate dehydrogenase: icd.

[Reaction sequence 9]
(1) Carbamoyl phosphate + L-Ornithine => L-Citrulline. Carbamoyl phosphate + L-Ornithine <=> Orthophosphate + L-Citrulline (R01398, EC 2.1.3.3). Catalysed by ornithine carbamoyltransferase: argF (HUG10_12770).
(2) L-Citrulline + L-Aspartate => N-(L-Arginino)succinate. ATP + L-Citrulline + L-Aspartate <=> AMP + Diphosphate + N-(L-Arginino)succinate (R01954, EC 6.3.4.5). Catalysed by argininosuccinate synthase: HUG10_12810.
(3) N-(L-Arginino)succinate => L-Arginine + Fumarate. N-(L-Arginino)succinate <=> Fumarate + L-Arginine (R01086, EC 4.3.2.1). Catalysed by argininosuccinate lyase: argH (HUG10_12805).

[Reaction sequence 10]
(1) L-Serine => O-Acetyl-L-serine. L-Serine + Acetyl-CoA <=> O-Acetyl-L-serine + CoA (R00586, EC 2.3.1.30). Catalysed by serine O-acetyltransferase: HUG10_08780.
(2) O-Acetyl-L-serine + Hydrogen sulfide => L-Cysteine. O-Acetyl-L-serine + Hydrogen sulfide <=> L-Cysteine + Acetate (R00897, EC 2.5.1.47). Catalysed by cysteine synthase: HUG10_05055.

[Reaction sequence 11 (genes listed for only part of it)]
(1) L-Aspartate => 4-Phospho-L-aspartate. Reaction R00480 (HUG10_12250), as in step 1 of reaction sequence 5.
(2) 4-Phospho-L-aspartate => L-Aspartate 4-semialdehyde. Reaction R02291 (asd), as in step 2 of reaction sequence 5.
(3) L-Aspartate 4-semialdehyde => (2S,4S)-4-Hydroxy-2,3,4,5-tetrahydrodipicolinate. L-Aspartate 4-semialdehyde + Pyruvate <=> (2S,4S)-4-Hydroxy-2,3,4,5-tetrahydrodipicolinate + H2O (R10147, EC 4.3.3.7). Catalysed by 4-hydroxy-tetrahydrodipicolinate synthase: HUG10_02090, HUG10_06835, HUG10_07035, HUG10_07230, HUG10_15370, HUG10_15410, HUG10_16060, HUG10_20265.
(4) (2S,4S)-4-Hydroxy-2,3,4,5-tetrahydrodipicolinate => 2,3,4,5-Tetrahydrodipicolinate. 2,3,4,5-Tetrahydrodipicolinate + NAD+ + H2O <=> (2S,4S)-4-Hydroxy-2,3,4,5-tetrahydrodipicolinate + NADH + H+ (R04198, EC 1.17.1.8). Catalysed by 4-hydroxy-tetrahydrodipicolinate reductase: dapB (HUG10_02095). Alternatively: 2,3,4,5-Tetrahydrodipicolinate + NADP+ + H2O <=> (2S,4S)-4-Hydroxy-2,3,4,5-tetrahydrodipicolinate + NADPH + H+ (R04199, EC 1.17.1.8). Catalysed by 4-hydroxy-tetrahydrodipicolinate reductase: dapB.
(5) 2,3,4,5-Tetrahydrodipicolinate => N-Succinyl-2-L-amino-6-oxoheptanedioate. Succinyl-CoA + 2,3,4,5-Tetrahydrodipicolinate + H2O <=> CoA + N-Succinyl-2-L-amino-6-oxoheptanedioate (R04365, EC 2.3.1.117). Catalysed by 2,3,4,5-tetrahydropyridine-2,6-dicarboxylate N-succinyltransferase: HUG10_02100.
(6) N-Succinyl-2-L-amino-6-oxoheptanedioate => N-Succinyl-LL-2,6-diaminoheptanedioate. Reaction R04475. No gene is listed for this step.
(7) N-Succinyl-LL-2,6-diaminoheptanedioate => LL-2,6-Diaminoheptanedioate. N-Succinyl-LL-2,6-diaminoheptanedioate + H2O <=> Succinate + LL-2,6-Diaminoheptanedioate (R02734, EC 3.5.1.18). Catalysed by succinyl-diaminopimelate desuccinylase: HUG10_02115, HUG10_07605, HUG10_15615, HUG10_15635.
(8) LL-2,6-Diaminoheptanedioate <=> meso-2,6-Diaminoheptanedioate (R02735, EC 5.1.1.7). Catalysed by diaminopimelate epimerase: dapF (HUG10_02110).
(9) meso-2,6-Diaminoheptanedioate => L-Lysine. meso-2,6-Diaminoheptanedioate <=> L-Lysine + CO2 (R00451, EC 4.1.1.20). Catalysed by diaminopimelate decarboxylase: lysA (HUG10_02105).

[Reaction sequence 12 (genes listed for only part of it)]
(1) L-Aspartate => 4-Phospho-L-aspartate. Reaction R00480 (HUG10_12250), as in step 1 of reaction sequence 5.
(2) 4-Phospho-L-aspartate => L-Aspartate 4-semialdehyde. Reaction R02291 (asd), as in step 2 of reaction sequence 5.
(3) L-Aspartate 4-semialdehyde => L-Homoserine. Reaction R01773 (HUG10_15915, HUG10_17245), as in step 3 of reaction sequence 5. Alternatively: Reaction R01775 (HUG10_15915, HUG10_17245), as in step 3 of reaction sequence 5.
(4) L-Homoserine => O-Succinyl-L-homoserine. Succinyl-CoA + L-Homoserine <=> CoA + O-Succinyl-L-homoserine (R01777, EC 2.3.1.46). Catalysed by homoserine O-acetyltransferase/O-succinyltransferase: metX (HUG10_12995).
(5) O-Succinyl-L-homoserine => L-Cystathionine. Reaction R03260. No gene is listed for this step.
(6) From the product of step 3: L-Homoserine => O-Phospho-L-homoserine. Reaction R01771 (HUG10_01190), as in step 4 of reaction sequence 5.
(7) O-Phospho-L-homoserine => L-Cystathionine. Reaction R13363. No gene is listed for this step.
(8) L-Cystathionine => L-Homocysteine. Reaction R01286. No gene is listed for this step.
(9) L-Homocysteine => L-Methionine. 5-Methyltetrahydropteroyltri-L-glutamate + L-Homocysteine <=> Tetrahydropteroyltri-L-glutamate + L-Methionine (R04405, EC 2.1.1.14). Catalysed by 5-methyltetrahydropteroyltriglutamate--homocysteine methyltransferase: HUG10_03080, HUG10_03085, HUG10_16265.

[Reaction sequence 13 (genes listed for only part of it)]
(1) Phosphoenolpyruvate + D-Erythrose 4-phosphate => 2-Dehydro-3-deoxy-D-arabino-heptonate 7-phosphate. Reaction R01826. No gene is listed for this step.
(2) 2-Dehydro-3-deoxy-D-arabino-heptonate 7-phosphate => 3-Dehydroquinate. Reaction R03083. No gene is listed for this step.
(3) 3-Dehydroquinate => 3-Dehydroshikimate. 3-Dehydroquinate <=> 3-Dehydroshikimate + H2O (R03084, EC 4.2.1.10). Catalysed by 3-dehydroquinate dehydratase I: HUG10_01110, HUG10_15925, HUG10_15930.
(4) 3-Dehydroshikimate => Shikimate. Shikimate + NADP+ <=> 3-Dehydroshikimate + NADPH + H+ (R02413, EC 1.1.1.25). Catalysed by shikimate dehydrogenase: aroE (HUG10_13955).
(5) Shikimate => Shikimate 3-phosphate. ATP + Shikimate <=> ADP + Shikimate 3-phosphate (R02412, EC 2.7.1.71). Catalysed by shikimate kinase: HUG10_05635.
(6) Shikimate 3-phosphate => 5-O-(1-Carboxyvinyl)-3-phosphoshikimate. Phosphoenolpyruvate + Shikimate 3-phosphate <=> Orthophosphate + 5-O-(1-Carboxyvinyl)-3-phosphoshikimate (R03460, EC 2.5.1.19). Catalysed by 3-phosphoshikimate 1-carboxyvinyltransferase: aroA (HUG10_05750).
(7) 5-O-(1-Carboxyvinyl)-3-phosphoshikimate => Chorismate. 5-O-(1-Carboxyvinyl)-3-phosphoshikimate <=> Chorismate + Orthophosphate (R01714, EC 4.2.3.5). Catalysed by chorismate synthase: aroC (HUG10_05775).

[Reaction sequence 14 (genes listed for only part of it)]
(1) L-2-Aminoadipate => LysW-gamma-L-alpha-aminoadipate. Reaction R09775. No gene is listed for this step.
(2) LysW-gamma-L-alpha-aminoadipate => LysW-gamma-L-alpha-aminoadipyl 6-phosphate. LysW-gamma-L-alpha-aminoadipate + ATP <=> LysW-gamma-L-alpha-aminoadipyl 6-phosphate + ADP (R09776, EC 2.7.2.17). Catalysed by [amino group carrier protein]-L-2-aminoadipate/L-glutamate 6-kinase: HUG10_12785.
(3) LysW-gamma-L-alpha-aminoadipyl 6-phosphate => LysW-gamma-L-alpha-aminoadipate 6-semialdehyde. LysW-gamma-L-alpha-aminoadipyl 6-phosphate + NADPH + H+ <=> LysW-gamma-L-alpha-aminoadipate 6-semialdehyde + NADP+ + Orthophosphate (R09777, EC 1.2.1.103). Catalysed by [amino group carrier protein]-6-phospho-L-2-aminoadipate/5-phospho-L-glutamate reductase: HUG10_12790.
(4) LysW-gamma-L-alpha-aminoadipate 6-semialdehyde => LysW-gamma-L-lysine. LysW-gamma-L-alpha-aminoadipate 6-semialdehyde + L-Glutamate <=> LysW-gamma-L-lysine + 2-Oxoglutarate (R09778, EC 2.6.1.118). Catalysed by [amino-group carrier protein]-gamma-(L-lysyl/L-ornithyl)-L-glutamate aminotransferase: HUG10_12780.
(5) LysW-gamma-L-lysine => L-Lysine. LysW-gamma-L-lysine + H2O <=> L-Lysine + alpha-Aminoadipate carrier protein LysW (R09779, EC 3.5.1.130). Catalysed by [amino group carrier protein]-lysine/ornithine hydrolase: HUG10_12775.

[Reaction sequence 15]
(1) Chorismate <=> Prephenate (R01715, EC 5.4.99.5). Catalysed by chorismate mutase: HUG10_05640.
(2) Prephenate => Phenylpyruvate. Prephenate <=> Phenylpyruvate + H2O + CO2 (R01373, EC 4.2.1.51). Catalysed by prephenate dehydratase: pheA (HUG10_16875).
(3) Phenylpyruvate => L-Phenylalanine. L-Phenylalanine + 2-Oxoglutarate <=> Phenylpyruvate + L-Glutamate (R00694, EC 2.6.1.1, 2.6.1.9). Catalysed by aspartate aminotransferase: HUG10_05280, HUG10_08425, HUG10_14010, HUG10_14920; histidinol-phosphate aminotransferase: HUG10_05835.

[Reaction sequence 16]
(1) Chorismate => Prephenate. Reaction R01715 (HUG10_05640), as in step 1 of reaction sequence 15.
(2) Prephenate => 3-(4-Hydroxyphenyl)pyruvate. Prephenate + NAD+ <=> 3-(4-Hydroxyphenyl)pyruvate + CO2 + NADH + H+ (R01728, EC 1.3.1.12). Catalysed by prephenate dehydrogenase: HUG10_05720.
(3) 3-(4-Hydroxyphenyl)pyruvate => L-Tyrosine. L-Tyrosine + 2-Oxoglutarate <=> 3-(4-Hydroxyphenyl)pyruvate + L-Glutamate (R00734, EC 2.6.1.1, 2.6.1.9). Catalysed by aspartate aminotransferase: HUG10_05280, HUG10_08425, HUG10_14010, HUG10_14920; histidinol-phosphate aminotransferase: HUG10_05835.

[Reaction sequence 17 (genes listed for only part of it)]
(1) 3-Phospho-D-glycerate <=> 3-Phosphonooxypyruvate. 3-Phospho-D-glycerate + NAD+ <=> 3-Phosphonooxypyruvate + NADH + H+ (R01513, EC 1.1.1.95). Catalysed by D-3-phosphoglycerate dehydrogenase / 2-oxoglutarate reductase: HUG10_06855, HUG10_07045, HUG10_12950.
(2) 3-Phosphonooxypyruvate <=> O-Phospho-L-serine. Reaction R04173. No gene is listed for this step.
(3) O-Phospho-L-serine => L-Serine. O-Phospho-L-serine + H2O <=> L-Serine + Orthophosphate (R00582, EC 3.1.3.3). Catalysed by phosphoserine phosphatase: serB (HUG10_12965).

[Further reactions]
- L-Glutamate => N-Acetyl-L-glutamate. Acetyl-CoA + L-Glutamate <=> CoA + N-Acetyl-L-glutamate (R00259, EC 2.3.1.1). Catalysed by amino-acid N-acetyltransferase: HUG10_17255.
- N-Acetyl-L-citrulline => L-Citrulline. N-Acetyl-L-citrulline + H2O <=> Acetate + L-Citrulline (R09107, EC 3.5.1.16). Catalysed by acetylornithine deacetylase: HUG10_00480, HUG10_14375, HUG10_16755.
- L-Threonine => 2-Oxobutanoate. L-Threonine <=> 2-Oxobutanoate + Ammonia (R00996, EC 4.3.1.19). Catalysed by threonine dehydratase: HUG10_11130, HUG10_12380, HUG10_17065.
- L-Methionine => S-Adenosyl-L-methionine. Orthophosphate + Diphosphate + S-Adenosyl-L-methionine <=> ATP + L-Methionine + H2O (R00177, EC 2.5.1.6). Catalysed by S-adenosylmethionine synthetase: HUG10_05065.
- L-Homocysteine => L-Cystathionine. O-Acetyl-L-serine + L-Homocysteine <=> L-Cystathionine + Acetate (R10305, EC 2.5.1.134). Catalysed by cystathionine beta-synthase (O-acetyl-L-serine): HUG10_06270.
- L-Cystathionine => L-Cysteine. L-Cystathionine + H2O <=> L-Cysteine + Ammonia + 2-Oxobutanoate (R01001, EC 4.4.1.1). Catalysed by cystathionine gamma-lyase: HUG10_03320.
- N-Acetylornithine => L-Ornithine. N-Acetylornithine + H2O <=> Acetate + L-Ornithine (R00669, EC 3.5.1.16). Catalysed by acetylornithine deacetylase: HUG10_00480, HUG10_14375, HUG10_16755.
- L-Arginine => L-Ornithine + Urea. L-Arginine + H2O <=> L-Ornithine + Urea (R00551, EC 3.5.3.1). Catalysed by arginase: rocF (HUG10_05425).
- D-Ribulose 5-phosphate <=> D-Ribose 5-phosphate. D-Ribose 5-phosphate <=> D-Ribulose 5-phosphate (R01056, EC 5.3.1.6). Catalysed by ribose 5-phosphate isomerase A: rpiA (HUG10_13385).
- D-Fructose 1,6-bisphosphate <=> D-Glyceraldehyde 3-phosphate. D-Fructose 1,6-bisphosphate <=> Glycerone phosphate + D-Glyceraldehyde 3-phosphate (R01068, EC 4.1.2.13). Catalysed by fructose-bisphosphate aldolase, class I: HUG10_06745; fructose-bisphosphate aldolase / 2-amino-3,7-dideoxy-D-threo-hept-6-ulosonate synthase: HUG10_01095.
- L-Arogenate => L-Phenylalanine. L-Arogenate <=> L-Phenylalanine + H2O + CO2 (R00691, EC 4.2.1.51). Catalysed by prephenate dehydratase: pheA.
- D-Ribose 5-phosphate => 5-Phospho-alpha-D-ribose 1-diphosphate. ATP + D-Ribose 5-phosphate <=> AMP + 5-Phospho-alpha-D-ribose 1-diphosphate (R01049, EC 2.7.6.1). Catalysed by ribose-phosphate pyrophosphokinase: prs (HUG10_13810).
- L-Aspartate 4-semialdehyde => L-2,4-Diaminobutanoate. L-Glutamate + L-Aspartate 4-semialdehyde <=> 2-Oxoglutarate + L-2,4-Diaminobutanoate (R06977, EC 2.6.1.76). Catalysed by diaminobutyrate-2-oxoglutarate transaminase: HUG10_11160, HUG10_14425, HUG10_15990.
- 3-Methyl-2-oxobutanoic acid => alpha-Isopropylmalate. alpha-Isopropylmalate + CoA <=> Acetyl-CoA + 3-Methyl-2-oxobutanoic acid + H2O (R01213, EC 2.3.3.13). Catalysed by 2-isopropylmalate synthase: HUG10_00365.
- alpha-Isopropylmalate => (2R,3S)-3-Isopropylmalate. (2R,3S)-3-Isopropylmalate <=> alpha-Isopropylmalate (R10170, EC 4.2.1.33). Catalysed by 3-isopropylmalate/(R)-2-methylmalate dehydratase large subunit: leuC; 3-isopropylmalate/(R)-2-methylmalate dehydratase small subunit: leuD.
- (2R,3S)-3-Isopropylmalate => 4-Methyl-2-oxopentanoate. (2R,3S)-3-Isopropylmalate + NAD+ <=> 4-Methyl-2-oxopentanoate + CO2 + NADH + H+ (R10052, EC 1.1.1.85). Catalysed by 3-isopropylmalate dehydrogenase: HUG10_00330.
- L-Aspartate <=> Oxaloacetate. L-Aspartate + 2-Oxoglutarate <=> Oxaloacetate + L-Glutamate (R00355, EC 2.6.1.1). Catalysed by aspartate aminotransferase: HUG10_05280, HUG10_08425, HUG10_14010, HUG10_14920.
- L-Aspartate => L-Asparagine. ATP + L-Aspartate + L-Glutamine + H2O <=> AMP + Diphosphate + L-Asparagine + L-Glutamate (R00578, EC 6.3.5.4). Catalysed by asparagine synthase (glutamine-hydrolysing): HUG10_02440, HUG10_13840.
- L-Glutamate => L-Glutamine. ATP + L-Glutamate + Ammonia <=> ADP + Orthophosphate + L-Glutamine (R00253, EC 6.3.1.2). Catalysed by glutamine synthetase: glnA (HUG10_13610).
- L-Threonine <=> Glycine. L-Threonine <=> Glycine + Acetaldehyde (R00751, EC 4.1.2.48). Catalysed by threonine aldolase: HUG10_13545.
- Glycine <=> L-Serine. 5,10-Methylenetetrahydrofolate + Glycine + H2O <=> Tetrahydrofolate + L-Serine (R00945, EC 2.1.2.1). Catalysed by glycine hydroxymethyltransferase: HUG10_03615.
- L-Serine => Pyruvate. L-Serine <=> Pyruvate + Ammonia (R00220, EC 4.3.1.19). Catalysed by threonine dehydratase: HUG10_11130, HUG10_12380, HUG10_17065.
- O-Phospho-L-serine => L-Cysteine. O-Phospho-L-serine + Hydrogen sulfide <=> L-Cysteine + Orthophosphate (R07274, EC 2.5.1.47). Catalysed by cysteine synthase: HUG10_05055.
- L-Histidinol => L-Histidine. L-Histidinol + 2 NAD+ + H2O <=> L-Histidine + 2 NADH + 2 H+ (R01158, EC 1.1.1.23). Catalysed by histidinol dehydrogenase: hisD.
- L-Leucine <=> 4-Methyl-2-oxopentanoate. L-Leucine + 2-Oxoglutarate <=> 4-Methyl-2-oxopentanoate + L-Glutamate (R01090, EC 2.6.1.42). Catalysed by branched-chain amino acid aminotransferase: HUG10_13935, HUG10_18220.

The pathway described above: Biosynthesis of amino acids - Halorarum halophilum
KEGG pathway halg01230
Class: Pathway map

[Modules complete in this genome]
- Valine/isoleucine biosynthesis, pyruvate => valine / 2-oxobutanoate => isoleucine (M00019)
- Cysteine biosynthesis, serine => cysteine (M00021)
- Tryptophan biosynthesis, chorismate => tryptophan (M00023)
- Histidine biosynthesis, PRPP => histidine (M00026)
- Citrate cycle, first carbon oxidation, oxaloacetate => 2-oxoglutarate (M00010)
- Glycolysis, core module involving three-carbon compounds (M00002)
- PRPP biosynthesis, ribose-5P => PRPP (M00005)
- Threonine biosynthesis, aspartate => homoserine => threonine (M00018)
- Ornithine biosynthesis, mediated by LysW, glutamate => ornithine (M00763)
- Isoleucine biosynthesis, pyruvate => 2-oxobutanoate (M00535)
- Isoleucine biosynthesis, threonine => 2-oxobutanoate => isoleucine (M00570)
- Leucine biosynthesis, 2-oxoisovalerate => 2-oxoisocaproate (M00432)
- Arginine biosynthesis, ornithine => arginine (M00844)
